# Cardiolipin Biosynthesis CL(a-13:0/i-13:0/19:0/20:0) (PW386446)

Organism: Homo sapiens
Category: Metabolic

## Summary
Cardiolipin (CL) is an important component of the inner mitochondrial membrane where it constitutes about 20% of the total lipid composition. It is essential for the optimal function of numerous enzymes that are involved in mitochondrial energy metabolism (Wikipedia). Cardiolipin biosynthesis occurs mainly in the mitochondria, but there also exists an alternative synthesis route for CDP-diacylglycerol that takes place in the endoplasmic reticulum. This second route may supplement this pathway. All membrane-localized enzymes are coloured dark green in the image. First, dihydroxyacetone phosphate (or glycerone phosphate) from glycolysis is used by the cytosolic enzyme glycerol-3-phosphate dehydrogenase [NAD(+)] to synthesize sn-glycerol 3-phosphate. Second, the mitochondrial outer membrane enzyme glycerol-3-phosphate acyltransferase esterifies an acyl-group to the sn-1 position of sn-glycerol 3-phosphate to form 1-acyl-sn-glycerol 3-phosphate (lysophosphatidic acid or LPA). Third, the enzyme 1-acyl-sn-glycerol-3-phosphate acyltransferase converts LPA into phosphatidic acid (PA or 1,2-diacyl-sn-glycerol 3-phosphate) by esterifying an acyl-group to the sn-2 position of the glycerol backbone. PA is then transferred to the inner mitochondrial membrane to continue cardiolipin synthesis. Fourth, magnesium-dependent phosphatidate cytidylyltransferase catalyzes the conversion of PA into CDP-diacylglycerol. Fifth, CDP-diacylglycerol--glycerol-3-phosphate 3-phosphatidyltransferase synthesizes phosphatidylglycerophosphate (PGP). Sixth, phosphatidylglycerophosphatase and protein-tyrosine phosphatase dephosphorylates PGP to form phosphatidylglycerol (PG). Last, cardiolipin synthase catalyzes the synthesis of cardiolipin by transferring a phosphatidyl group from a second CDP-diacylglycerol to PG. It requires a divalent metal cation cofactor.

## Reactions among these elements
1. Dihydroxyacetone phosphate + NADH => Glycerol 3-phosphate + NAD; catalysed by Glycerol-3-phosphate dehydrogenase [NAD(+)], cytoplasmic (GPD1)
2. Anteisotridecanoyl-CoA + Glycerol 3-phosphate => Coenzyme A + LysoPA(a-13:0/0:0); catalysed by Glycerol-3-phosphate acyltransferase (GPAM)
3. LysoPA(a-13:0/0:0) + Isotridecanoyl-CoA => PA(a-13:0/i-13:0) + Coenzyme A; catalysed by 1-Acyl-sn-glycerol-3-phosphate acyltransferase epsilon (AGPAT5)
4. Cytidine triphosphate + PA(a-13:0/i-13:0) => Pyrophosphate + CDP-DG(a-13:0/i-13:0); catalysed by Phosphatidate cytidylyltransferase 2 (CDS2)
5. CDP-DG(a-13:0/i-13:0) + Glycerol 3-phosphate => PGP(a-13:0/i-13:0) + Cytidine monophosphate; catalysed by CDP-diacylglycerol--glycerol-3-phosphate 3-phosphatidyltransferase, mitochondrial (PGS1)

## Proteins
Glycerol-3-phosphate dehydrogenase [NAD(+)], cytoplasmic (GPD1, P21695); 1-Acyl-sn-glycerol-3-phosphate acyltransferase epsilon (AGPAT5, Q9NUQ2); Phosphatidate cytidylyltransferase 2 (CDS2, O95674); CDP-diacylglycerol--glycerol-3-phosphate 3-phosphatidyltransferase, mitochondrial (PGS1, Q32NB8); Phosphatidylglycerophosphatase and protein-tyrosine phosphatase 1 (PTPMT1, Q8WUK0); Cardiolipin synthase (CRLS1, Q9UJA2); Glycerol-3-phosphate acyltransferase

## Genes in the diagram
GPAM

## Metabolites
Anteisotridecanoyl-CoA; CDP-DG(a-13:0/i-13:0); Coenzyme A; Cytidine monophosphate; Cytidine triphosphate; Dihydroxyacetone phosphate; Glycerol 3-phosphate; Hydrogen Ion; Isotridecanoyl-CoA; LysoPA(a-13:0/0:0); NAD; NADH; PA(a-13:0/i-13:0); PG(16:0/16:0); PGP(a-13:0/i-13:0); Phosphate; Pyrophosphate; Water

## References
PMID 16678169, PMID 21173190, PMID 22409430, PMID 18238778, PMID 16460752